One subsystem of phaeogem Ectocarpus sp2 MALE, a genome-scale metabolic model of Ectocarpus: 4 reactions and 16 genes.

1. Acetyl-CoA:acetyl-CoA C-acetyltransferase
   2 acetyl-CoA <-> acetoacetyl-CoA + CoA  (cytosol)
   Genes: (Ecto_sp2_M_contig1538_3548_1) or (Ecto_sp2_M_contig274_7527_1) or (Ecto_sp2_M_contig2741_7534_1) or (Ecto_sp2_M_contig2087_5766_1) or (Ecto_sp2_M_contig2928_7946_1) or (Ecto_sp2_M_contig2312_6459_1) or (Ecto_sp2_M_contig9513_16424_1) or (Ecto_sp2_M_contig704_14045_1)

2. (S)-3-Hydroxybutanoyl-CoA:NAD+ oxidoreductase
   (S)-3-hydroxybutanoyl-CoA + NAD+ <-> acetoacetyl-CoA + NADH + H+  (cytosol)
   Genes: (Ecto_sp2_M_contig2694_7441_1) or (Ecto_sp2_M_contig274_7527_1) or (Ecto_sp2_M_contig1538_3548_1) or (Ecto_sp2_M_contig2688_7429_1) or (Ecto_sp2_M_contig2087_5766_1) or (Ecto_sp2_M_contig5146_11601_1) or (Ecto_sp2_M_contig1483_3280_1) or (Ecto_sp2_M_contig1996_5442_1)

3. L-Glutamate:NAD+ oxidoreductase (deaminating)
   H2O + L-glutamate + NAD+ <-> 2-oxoglutarate + ammonium + NADH + H+  (cytosol)
   Genes: Ecto_sp2_M_contig6461_13360_1

4. KETOGLUTREDUCT-RXN
   (R)-2-hydroxyglutarate + NAD+ <-> 2-oxoglutarate + NADH + H+  (cytosol)
   Genes: (Ecto_sp2_M_contig581_12512_1) or (Ecto_sp2_M_contig457_10749_1)

Subsystem: L-glutamate degradation V (via hydroxyglutarate)